One subsystem of AGORA2 Bacteroides vulgatus ERR2221259, a genome-scale metabolic model of Bacteroides vulgatus ERR2221259, version 2.01: 16 reactions and 14 genes.

1. aconitase (half-reaction A, Citrate hydro-lyase), EC 4.2.1.3
   Citrate <=> cis-Aconitate + H2O  (cytosol)
   Genes: ERR2221259.contigs.RAST.CDS.2207 and unknown gene

2. aconitase (half-reaction B, Isocitrate hydro-lyase), EC 4.2.1.3
   cis-Aconitate + H2O <=> Isocitrate  (cytosol)
   Genes: ERR2221259.contigs.RAST.CDS.2207 and unknown gene

3. isocitrate dehydrogenase NAD, EC 1.1.1.41
   Isocitrate + NAD+ <=> 2-Oxoglutarate + CO2 + NADH  (cytosol)

4. isocitrate dehydrogenase (NADP), EC 1.1.1.42
   Isocitrate + NADP+ <=> 2-Oxoglutarate + CO2 + NADPH  (cytosol)

5. 2-oxoglutarate synthase (rev), EC 1.2.7.3
   CO2 + Reduced ferredoxin + Succinyl-CoA <=> 2-Oxoglutarate + CoA + Oxidized ferredoxin + H+  (cytosol)
   Genes: (ERR2221259.contigs.RAST.CDS.4400 or ERR2221259.contigs.RAST.CDS.1898) or ERR2221259.contigs.RAST.CDS.1895 or (ERR2221259.contigs.RAST.CDS.1896 or ERR2221259.contigs.RAST.CDS.4401) or ERR2221259.contigs.RAST.CDS.1899

6. Oxaloacetate synthase, reversible, EC 2.3.3.1, 2.3.3.3, 4.1.3.7
   Citrate + CoA + H+ <=> Acetyl-CoA + H2O + Oxaloacetate  (cytosol)
   Genes: ERR2221259.contigs.RAST.CDS.2205

7. Malate Dehydrogenase, EC 1.1.1.299, 1.1.1.37
   L-malate + NAD+ <=> H+ + NADH + Oxaloacetate  (cytosol)
   Genes: ERR2221259.contigs.RAST.CDS.2999 or ERR2221259.contigs.RAST.CDS.4225

8. phosphoenolpyruvate carboxykinase, EC 4.1.1.49
   ATP + Oxaloacetate <=> ADP + CO2 + Phosphoenolpyruvate  (cytosol)
   Genes: ERR2221259.contigs.RAST.CDS.4403

9. succinate dehyrdogenase, EC 1.3.99.1
   FADH2 + Ubiquinone-8 <=> FAD + Ubiquinol-8  (cytosol)
   Genes: ERR2221259.contigs.RAST.CDS.1166 and ERR2221259.contigs.RAST.CDS.1165

10. fumarate reductase, EC 1.3.99.1
   Fumarate + Menaquinol 8 => Menaquinone 8 + Succinate  (cytosol)
   Genes: ERR2221259.contigs.RAST.CDS.1165 or (ERR2221259.contigs.RAST.CDS.1165 and ERR2221259.contigs.RAST.CDS.1166)

11. succinate dehydrogenase, EC 1.3.5.2
   FAD + Succinate <=> FADH2 + Fumarate  (cytosol)
   Genes: ERR2221259.contigs.RAST.CDS.1165 and unknown gene and ERR2221259.contigs.RAST.CDS.1166

12. fumarate reductase, EC 1.3.99.1
   2-Demethylmenaquinol 8 + Fumarate => 2-Demethylmenaquinone 8 + Succinate  (cytosol)
   Genes: ERR2221259.contigs.RAST.CDS.1165 or (ERR2221259.contigs.RAST.CDS.1165 and ERR2221259.contigs.RAST.CDS.1166)

13. succinate dehydrogenase (irreversible), EC 1.3.5.2
   Ubiquinone-8 + Succinate => Fumarate + Ubiquinol-8  (cytosol)
   Genes: ERR2221259.contigs.RAST.CDS.1165 or (ERR2221259.contigs.RAST.CDS.1165 and ERR2221259.contigs.RAST.CDS.1166)

14. fumarate reductase, EC 1.3.99.1
   Fumarate + Ubiquinol-8 => Ubiquinone-8 + Succinate  (cytosol)

15. succinyl-CoA synthetase (ADP-forming), EC 6.2.1.5
   ATP + CoA + Succinate <=> ADP + phosphate + Succinyl-CoA  (cytosol)

16. Fumarase, EC 4.2.1.2
   Fumarate + H2O <=> L-malate  (cytosol)
   Genes: ERR2221259.contigs.RAST.CDS.2578

Subsystem: Citric acid cycle